A KEGG organism pathway
Organism: Sphingopyxis sp. BSN-002 (Prokaryotes > Bacteria > Alphaproteobacteria > Sphingopyxis) (part 3 of 7)
Projected from a reference pathway through KEGG orthologs, so not all of it need apply to this organism.

Reaction sequence 34
(4) Enzyme N6-(dihydrolipoyl)lysine <=> Enzyme N6-(lipoyl)lysine. Reaction R07618 (lpdA), as in step 6 of reaction sequence 3.

Reaction sequence 35
(1) Phosphatidate <=> CDP-diacylglycerol. CTP + Phosphatidate <=> Diphosphate + CDP-diacylglycerol (R01799, EC 2.7.7.41). Catalysed by phosphatidate cytidylyltransferase: L7H23_06315.
(2) CDP-diacylglycerol <=> Phosphatidylserine. CDP-diacylglycerol + L-Serine <=> CMP + Phosphatidylserine (R01800, EC 2.7.8.8). Catalysed by CDP-diacylglycerol---serine O-phosphatidyltransferase: L7H23_06350.
(3) Phosphatidylserine <=> Phosphatidylethanolamine. Phosphatidylserine <=> Phosphatidylethanolamine + CO2 (R02055, EC 4.1.1.65). Catalysed by phosphatidylserine decarboxylase: L7H23_06355.

Reaction sequence 36
(1) Carbamoyl phosphate + L-Ornithine <=> L-Citrulline. Carbamoyl phosphate + L-Ornithine <=> Orthophosphate + L-Citrulline (R01398, EC 2.1.3.3). Catalysed by ornithine carbamoyltransferase: argF (L7H23_00550).
(2) L-Citrulline + L-Aspartate <=> N-(L-Arginino)succinate. ATP + L-Citrulline + L-Aspartate <=> AMP + Diphosphate + N-(L-Arginino)succinate (R01954, EC 6.3.4.5). Catalysed by argininosuccinate synthase: L7H23_15900.
(3) N-(L-Arginino)succinate <=> L-Arginine + Fumarate. N-(L-Arginino)succinate <=> Fumarate + L-Arginine (R01086, EC 4.3.2.1). Catalysed by argininosuccinate lyase: argH (L7H23_14675).

Reaction sequence 37
(1) D-Fructose 6-phosphate <=> D-Mannose 6-phosphate. D-Mannose 6-phosphate <=> D-Fructose 6-phosphate (R00772, EC 5.3.1.8). Catalysed by mannose-6-phosphate isomerase: L7H23_03890.
(2) D-Mannose 6-phosphate <=> D-Mannose 1-phosphate (R01818, EC 5.4.2.8). Catalysed by phosphomannomutase: L7H23_10220.
(3) D-Mannose 1-phosphate <=> GDP-mannose. GTP + D-Mannose 1-phosphate <=> Diphosphate + GDP-mannose (R00885, EC 2.7.7.13). Catalysed by mannose-1-phosphate guanylyltransferase: L7H23_00235.

Reaction sequence 38
(1) L-Serine <=> O-Acetyl-L-serine. L-Serine + Acetyl-CoA <=> O-Acetyl-L-serine + CoA (R00586, EC 2.3.1.30). Catalysed by serine O-acetyltransferase: cysE (L7H23_18450).
(2) O-Acetyl-L-serine + Hydrogen sulfide <=> L-Cysteine. O-Acetyl-L-serine + Hydrogen sulfide <=> L-Cysteine + Acetate (R00897, EC 2.5.1.47). Catalysed by cysteine synthase: cysK (L7H23_02015), L7H23_05975.

Reaction sequence 39
(1) L-Arginine <=> L-Ornithine. L-Arginine + H2O <=> L-Ornithine + Urea (R00551, EC 3.5.3.1). Catalysed by arginase: speB (L7H23_04905).
(2) L-Ornithine <=> Putrescine. L-Ornithine <=> Putrescine + CO2 (R00670, EC 4.1.1.17). Catalysed by ornithine decarboxylase: L7H23_02595.

Reaction sequence 40
(1) L-Glutamate <=> gamma-L-Glutamyl-L-cysteine. ATP + L-Glutamate + L-Cysteine <=> ADP + Orthophosphate + gamma-L-Glutamyl-L-cysteine (R00894, EC 6.3.2.2). Catalysed by glutamate---cysteine ligase: L7H23_08995.
(2) gamma-L-Glutamyl-L-cysteine <=> Glutathione. ATP + gamma-L-Glutamyl-L-cysteine + Glycine <=> ADP + Orthophosphate + Glutathione (R00497, EC 6.3.2.3). Catalysed by glutathione synthase: gshB (L7H23_17785).

Reaction sequence 41
(1) alpha-D-Galactose <=> alpha-D-Galactose 1-phosphate. ATP + alpha-D-Galactose <=> ADP + alpha-D-Galactose 1-phosphate (R01092, EC 2.7.1.6). Catalysed by galactokinase: galK (L7H23_09805).
(2) alpha-D-Galactose 1-phosphate <=> UDP-alpha-D-galactose. UDP-glucose + alpha-D-Galactose 1-phosphate <=> D-Glucose 1-phosphate + UDP-alpha-D-galactose (R00955, EC 2.7.7.12). Catalysed by UDPglucose--hexose-1-phosphate uridylyltransferase: L7H23_09810.

Reaction sequence 42
(1) (S)-Malate <=> Pyruvate + CO2. (S)-Malate + NADP+ <=> Pyruvate + CO2 + NADPH + H+ (R00216, EC 1.1.1.40). Catalysed by malate dehydrogenase (oxaloacetate-decarboxylating)(NADP+): L7H23_10375.
(2) Pyruvate <=> Phosphoenolpyruvate. ATP + Pyruvate + Orthophosphate <=> AMP + Phosphoenolpyruvate + Diphosphate (R00206, EC 2.7.9.1). Catalysed by pyruvate, orthophosphate dikinase: ppdK (L7H23_03180), L7H23_09790.

Reaction sequence 43
(1) L-Proline <=> (S)-1-Pyrroline-5-carboxylate. L-Proline + Quinone <=> (S)-1-Pyrroline-5-carboxylate + Hydroquinone (R01253, EC 1.5.5.2). Catalysed by RHH-type transcriptional regulator, proline utilization regulon repressor / proline dehydrogenase / delta 1-pyrroline-5-carboxylate dehydrogenase: putA (L7H23_09570).
(2) (S)-1-Pyrroline-5-carboxylate <=> L-Glutamate 5-semialdehyde. L-Glutamate 5-semialdehyde <=> (S)-1-Pyrroline-5-carboxylate + H2O (R03314). Non-enzymatic.
(3) L-Glutamate 5-semialdehyde <=> L-Glutamate. L-Glutamate 5-semialdehyde + NADP+ + H2O <=> L-Glutamate + NADPH + H+ (R13148, EC 1.2.1.88). Catalysed by RHH-type transcriptional regulator, proline utilization regulon repressor / proline dehydrogenase / delta 1-pyrroline-5-carboxylate dehydrogenase: putA.

Reaction sequence 44
(1) UDP-glucose <=> UDP-glucuronate. UDP-glucose + H2O + 2 NAD+ <=> UDP-glucuronate + 2 NADH + 2 H+ (R00286, EC 1.1.1.22). Catalysed by UDPglucose 6-dehydrogenase: L7H23_03750.
(2) UDP-glucuronate <=> UDP-D-galacturonate (R01385, EC 5.1.3.6). Catalysed by UDP-glucuronate 4-epimerase: L7H23_03850.

Reaction sequence 45
(1) UDP-N-acetyl-alpha-D-glucosamine <=> UDP-N-acetyl-D-mannosamine (R00420, EC 5.1.3.14). Catalysed by UDP-N-acetylglucosamine 2-epimerase (non-hydrolysing): wecB (L7H23_03880).
(2) UDP-N-acetyl-D-mannosamine <=> UDP-N-acetyl-D-mannosaminouronate. UDP-N-acetyl-D-mannosamine + 2 NAD+ + H2O <=> UDP-N-acetyl-D-mannosaminouronate + 2 NADH + 2 H+ (R03317, EC 1.1.1.336). Catalysed by UDP-N-acetyl-D-mannosaminuronic acid dehydrogenase: wecC (L7H23_03885).

Reaction sequence 46 (genes listed for only part of it)
(1) Lycopene <=> gamma-Carotene. Reaction R05341. No gene is listed for this step.
(2) gamma-Carotene <=> beta-Carotene. Reaction R03824. No gene is listed for this step.
(3) beta-Carotene => beta-Cryptoxanthin. beta-Carotene + 2 Reduced ferredoxin + H+ + Oxygen <=> beta-Cryptoxanthin + 2 Oxidized ferredoxin + H2O (R07558, EC 1.14.15.24). Catalysed by beta-carotene 3-hydroxylase: L7H23_14080.
(4) beta-Cryptoxanthin => Zeaxanthin. beta-Cryptoxanthin + 2 Reduced ferredoxin + H+ + Oxygen <=> Zeaxanthin + 2 Oxidized ferredoxin + H2O (R07559, EC 1.14.15.24). Catalysed by beta-carotene 3-hydroxylase: L7H23_14080.

Reaction sequence 47 (genes listed for only part of it)
(1) CO2 + D-Ribulose 1,5-bisphosphate <=> 3-Phospho-D-glycerate. Reaction R00024. No gene is listed for this step.
(2) 3-Phospho-D-glycerate <=> 3-Phospho-D-glyceroyl phosphate. Reaction R01512 (L7H23_00795), as in step 4 of reaction sequence 9.
(3) 3-Phospho-D-glyceroyl phosphate <=> D-Glyceraldehyde 3-phosphate. Reaction R01061 (gap), as in step 5 of reaction sequence 9.
(4) D-Glyceraldehyde 3-phosphate <=> Glycerone phosphate. Reaction R01015 (tpiA), as in step 6 of reaction sequence 9.
(5) D-Glyceraldehyde 3-phosphate + Glycerone phosphate <=> D-Fructose 1,6-bisphosphate. Reaction R01068 (L7H23_00800), as in step 7 of reaction sequence 9.
(6) D-Fructose 1,6-bisphosphate <=> D-Fructose 6-phosphate. Reaction R00762 (glpX), as in step 8 of reaction sequence 9.
(7) D-Fructose 6-phosphate + D-Glyceraldehyde 3-phosphate <=> D-Erythrose 4-phosphate + D-Xylulose 5-phosphate. Reaction R01067 (tkt), as in step 1 of reaction sequence 21.
(8) D-Erythrose 4-phosphate + Glycerone phosphate <=> Sedoheptulose 1,7-bisphosphate. Sedoheptulose 1,7-bisphosphate <=> Glycerone phosphate + D-Erythrose 4-phosphate (R01829, EC 4.1.2.13). Catalysed by fructose-bisphosphate aldolase, class I: L7H23_00800.
(9) From the product of step 7: D-Erythrose 4-phosphate + D-Fructose 6-phosphate <=> Sedoheptulose 7-phosphate + D-Glyceraldehyde 3-phosphate. Reaction R08575 (fsa), as in step 2 of reaction sequence 21.
(10) From the product of step 8: Sedoheptulose 1,7-bisphosphate <=> Sedoheptulose 7-phosphate. Sedoheptulose 1,7-bisphosphate + H2O <=> Sedoheptulose 7-phosphate + Orthophosphate (R01845, EC 3.1.3.11, 3.1.3.37). Catalysed by fructose-1,6-bisphosphatase II / sedoheptulose-1,7-bisphosphatase: glpX.
(11) Sedoheptulose 7-phosphate + D-Glyceraldehyde 3-phosphate <=> D-Ribose 5-phosphate + D-Xylulose 5-phosphate. Reaction R01641 (tkt), as in step 3 of reaction sequence 21.
(12) D-Ribose 5-phosphate <=> D-Ribulose 5-phosphate. Reaction R01056 (rpiB), as in step 5 of reaction sequence 21.
(13) From the product of step 11: D-Xylulose 5-phosphate <=> D-Ribulose 5-phosphate. Reaction R01529 (rpe), as in step 4 of reaction sequence 21.
(14) D-Ribulose 5-phosphate <=> D-Ribulose 1,5-bisphosphate. Reaction R01523. No gene is listed for this step.

Reaction sequence 48 (genes listed for only part of it)
(1) GTP <=> Formamidopyrimidine nucleoside triphosphate. GTP + H2O <=> Formamidopyrimidine nucleoside triphosphate (R00428, EC 3.5.4.16). Catalysed by GTP cyclohydrolase IA: folE (L7H23_06040), folE (L7H23_11000).
(2) Formamidopyrimidine nucleoside triphosphate <=> 2,5-Diaminopyrimidine nucleoside triphosphate. Formamidopyrimidine nucleoside triphosphate + H2O <=> 2,5-Diaminopyrimidine nucleoside triphosphate + Formate (R05046, EC 3.5.4.16). Catalysed by GTP cyclohydrolase IA: folE.
(3) 2,5-Diaminopyrimidine nucleoside triphosphate <=> 2,5-Diamino-6-(5'-triphosphoryl-3',4'-trihydroxy-2'-oxopentyl)-amino-4-oxopyrimidine (R05048, EC 3.5.4.16). Catalysed by GTP cyclohydrolase IA: folE.
(4) 2,5-Diamino-6-(5'-triphosphoryl-3',4'-trihydroxy-2'-oxopentyl)-amino-4-oxopyrimidine <=> 7,8-Dihydroneopterin 3'-triphosphate. 7,8-Dihydroneopterin 3'-triphosphate + H2O <=> 2,5-Diamino-6-(5'-triphosphoryl-3',4'-trihydroxy-2'-oxopentyl)-amino-4-oxopyrimidine (R04639, EC 3.5.4.16). Catalysed by GTP cyclohydrolase IA: folE.
(5) 7,8-Dihydroneopterin 3'-triphosphate <=> Dihydroneopterin phosphate. Reaction R04638. No gene is listed for this step.
(6) Dihydroneopterin phosphate <=> 7,8-Dihydroneopterin. Reaction R04621. No gene is listed for this step.
- Alternative to steps 5-6: 7,8-Dihydroneopterin 3'-triphosphate <=> 7,8-Dihydroneopterin. 7,8-Dihydroneopterin 3'-triphosphate + 3 H2O <=> 7,8-Dihydroneopterin + 3 Orthophosphate (R04620, EC 3.1.3.1). Catalysed by alkaline phosphatase D: L7H23_03270, L7H23_03370, L7H23_11195, L7H23_14480.
(7) 7,8-Dihydroneopterin <=> 6-(Hydroxymethyl)-7,8-dihydropterin. Reaction R03504. No gene is listed for this step.
(8) 6-(Hydroxymethyl)-7,8-dihydropterin <=> 6-Hydroxymethyl-7,8-dihydropterin diphosphate. ATP + 6-(Hydroxymethyl)-7,8-dihydropterin <=> AMP + 6-Hydroxymethyl-7,8-dihydropterin diphosphate (R03503, EC 2.7.6.3). Catalysed by 2-amino-4-hydroxy-6-hydroxymethyldihydropteridine diphosphokinase: folK (L7H23_02220).
(9) From the product of step 7: 6-(Hydroxymethyl)-7,8-dihydropterin <=> Dihydropteroate. 6-(Hydroxymethyl)-7,8-dihydropterin + 4-Aminobenzoate <=> Dihydropteroate + H2O (R03066, EC 2.5.1.15). Catalysed by dihydropteroate synthase: folP (L7H23_00335).
(10) From the product of step 8: 6-Hydroxymethyl-7,8-dihydropterin diphosphate <=> Dihydropteroate. 6-Hydroxymethyl-7,8-dihydropterin diphosphate + 4-Aminobenzoate <=> Diphosphate + Dihydropteroate (R03067, EC 2.5.1.15). Catalysed by dihydropteroate synthase: folP.
(11) Dihydropteroate <=> Dihydrofolate. ATP + Dihydropteroate + L-Glutamate <=> ADP + Orthophosphate + Dihydrofolate (R02237, EC 6.3.2.12, 6.3.2.17). Catalysed by dihydrofolate synthase / folylpolyglutamate synthase: L7H23_01895.
(12) Dihydrofolate <=> Tetrahydrofolate. Tetrahydrofolate + NAD+ <=> Dihydrofolate + NADH + H+ (R00936, EC 1.5.1.3). Catalysed by dihydrofolate reductase: L7H23_12225. Alternatively: Tetrahydrofolate + NADP+ <=> Dihydrofolate + NADPH + H+ (R00939, EC 1.5.1.3). Catalysed by dihydrofolate reductase: L7H23_12225.

Reaction sequence 49 (genes listed for only part of it)
(1) beta-D-Glucose 6-phosphate <=> D-Glucono-1,5-lactone 6-phosphate. beta-D-Glucose 6-phosphate + NADP+ <=> D-Glucono-1,5-lactone 6-phosphate + NADPH + H+ (R02736, EC 1.1.1.363, 1.1.1.49). Catalysed by glucose-6-phosphate 1-dehydrogenase: zwf (L7H23_14615). Alternatively: beta-D-Glucose 6-phosphate + NAD+ <=> D-Glucono-1,5-lactone 6-phosphate + NADH + H+ (R10907, EC 1.1.1.363). Catalysed by glucose-6-phosphate 1-dehydrogenase: zwf.
(2) D-Glucono-1,5-lactone 6-phosphate <=> 6-Phospho-D-gluconate. Reaction R02035. No gene is listed for this step.
(3) 6-Phospho-D-gluconate <=> D-Ribulose 5-phosphate. 6-Phospho-D-gluconate + NADP+ <=> D-Ribulose 5-phosphate + CO2 + NADPH + H+ (R01528, EC 1.1.1.44). Catalysed by 6-phosphogluconate dehydrogenase: gnd (L7H23_06060). Alternatively: 6-Phospho-D-gluconate + NAD+ <=> D-Ribulose 5-phosphate + CO2 + NADH + H+ (R10221, EC 1.1.1.343). Catalysed by 6-phosphogluconate dehydrogenase: gnd.
(4) D-Ribulose 5-phosphate <=> D-Xylulose 5-phosphate. Reaction R01529 (rpe), as in step 4 of reaction sequence 21.
(5) From the product of step 3: D-Ribulose 5-phosphate <=> D-Ribose 5-phosphate. Reaction R01056 (rpiB), as in step 5 of reaction sequence 21.
(6) D-Ribose 5-phosphate + D-Xylulose 5-phosphate <=> Sedoheptulose 7-phosphate + D-Glyceraldehyde 3-phosphate. Reaction R01641 (tkt), as in step 3 of reaction sequence 21.
(7) Sedoheptulose 7-phosphate + D-Glyceraldehyde 3-phosphate <=> D-Erythrose 4-phosphate + D-Fructose 6-phosphate. Reaction R08575 (fsa), as in step 2 of reaction sequence 21.
(8) D-Erythrose 4-phosphate + D-Xylulose 5-phosphate <=> D-Fructose 6-phosphate + D-Glyceraldehyde 3-phosphate. Reaction R01067 (tkt), as in step 1 of reaction sequence 21.
(9) D-Fructose 6-phosphate <=> alpha-D-Glucose 6-phosphate. alpha-D-Glucose 6-phosphate <=> D-Fructose 6-phosphate (R13199, EC 5.3.1.9). Catalysed by glucose-6-phosphate isomerase: pgi (L7H23_02455).
(10) alpha-D-Glucose 6-phosphate <=> beta-D-Glucose 6-phosphate (R02739, EC 5.3.1.9). Catalysed by glucose-6-phosphate isomerase: pgi.

Reaction sequence 50 (genes listed for only part of it)
(1) L-Glutamate <=> L-Glutamyl-tRNA(Glu). tRNA(Glu) + L-Glutamate + ATP <=> L-Glutamyl-tRNA(Glu) + Diphosphate + AMP (R05578, EC 6.1.1.17). Catalysed by glutamyl-tRNA synthetase: gltX (L7H23_02795), gltX (L7H23_10280).
(2) L-Glutamyl-tRNA(Glu) <=> (S)-4-Amino-5-oxopentanoate. Reaction R04109. No gene is listed for this step.
(3) (S)-4-Amino-5-oxopentanoate <=> 5-Aminolevulinate. 5-Aminolevulinate <=> (S)-4-Amino-5-oxopentanoate (R02272, EC 5.4.3.8). Catalysed by glutamate-1-semialdehyde 2,1-aminomutase: L7H23_03080, L7H23_03330.
(4) 5-Aminolevulinate <=> Porphobilinogen. 2 5-Aminolevulinate <=> Porphobilinogen + 2 H2O (R00036, EC 4.2.1.24). Catalysed by porphobilinogen synthase: hemB (L7H23_13165).
(5) Porphobilinogen <=> Hydroxymethylbilane. 4 Porphobilinogen + H2O <=> Hydroxymethylbilane + 4 Ammonia (R00084, EC 2.5.1.61). Catalysed by hydroxymethylbilane synthase: hemC (L7H23_10805).
(6) Hydroxymethylbilane <=> Uroporphyrinogen III. Hydroxymethylbilane <=> Uroporphyrinogen III + H2O (R03165, EC 4.2.1.75). Catalysed by uroporphyrinogen-III synthase: L7H23_10810.
(7) Uroporphyrinogen III <=> Coproporphyrinogen III. Uroporphyrinogen III <=> Coproporphyrinogen III + 4 CO2 (R03197, EC 4.1.1.37). Catalysed by uroporphyrinogen decarboxylase: hemE (L7H23_10645).
(8) Coproporphyrinogen III <=> Protoporphyrinogen IX. Coproporphyrinogen III + Oxygen <=> Protoporphyrinogen IX + 2 CO2 + 2 H2O (R03220, EC 1.3.3.3). Catalysed by coproporphyrinogen III oxidase: hemF (L7H23_00595). Alternatively: Coproporphyrinogen III + 2 S-Adenosyl-L-methionine <=> Protoporphyrinogen IX + 2 CO2 + 2 L-Methionine + 2 5'-Deoxyadenosine (R06895, EC 1.3.98.3). Catalysed by oxygen-independent coproporphyrinogen III oxidase: hemN (L7H23_05290).
(9) Protoporphyrinogen IX <=> Protoporphyrin. Protoporphyrinogen IX + 3 Acceptor <=> Protoporphyrin + 3 Reduced acceptor (R12605, EC 1.3.99.-). Catalysed by protoporphyrinogen IX oxidase: L7H23_10650.
(10) Protoporphyrin <=> Heme. Protoporphyrin + Fe2+ <=> Heme + 2 H+ (R00310, EC 4.98.1.1). Catalysed by protoporphyrin/coproporphyrin ferrochelatase: hemH (L7H23_08575), hemH (L7H23_11030).

Reaction sequence 51 (genes listed for only part of it)
(1) Acetyl-CoA <=> Malonyl-CoA. Reaction R00742 (accC, L7H23_15320, accD, accB), as in step 1 of reaction sequence 28.
(2) Malonyl-CoA <=> 3-Oxopropanoate. Reaction R00740. No gene is listed for this step.
(3) 3-Oxopropanoate <=> 3-Hydroxypropanoate. 3-Hydroxypropanoate + NADP+ <=> 3-Oxopropanoate + NADPH + H+ (R09289, EC 1.1.1.-). Catalysed by 3-hydroxypropanoate dehydrogenase: L7H23_06825.
(4) 3-Hydroxypropanoate <=> 3-Hydroxypropionyl-CoA. Reaction R09286. No gene is listed for this step.
(5) 3-Hydroxypropionyl-CoA <=> Propenoyl-CoA. 3-Hydroxypropionyl-CoA <=> Propenoyl-CoA + H2O (R03045, EC 4.2.1.17). Catalysed by enoyl-CoA hydratase: L7H23_11675.
(6) Propenoyl-CoA <=> Propanoyl-CoA. Reaction R00919. No gene is listed for this step.
(7) Propanoyl-CoA <=> (S)-Methylmalonyl-CoA. Reaction R01859 (L7H23_02390, L7H23_02425), as in step 1 of reaction sequence 33.
(8) (S)-Methylmalonyl-CoA <=> (R)-Methylmalonyl-CoA. Reaction R02765 (mce), as in step 2 of reaction sequence 33.
(9) (R)-Methylmalonyl-CoA <=> Succinyl-CoA. Reaction R00833 (scpA), as in step 3 of reaction sequence 33.
(10) Succinyl-CoA <=> Succinate. Reaction R00406. No gene is listed for this step.
(11) Succinate <=> Fumarate. Reaction R02164 (sdhA, L7H23_07510, sdhC, sdhD), as in step 8 of reaction sequence 3.
(12) Fumarate <=> (S)-Malate. Reaction R01082 (L7H23_13580, fumC), as in step 9 of reaction sequence 3.
(13) (S)-Malate <=> L-Malyl-CoA. Reaction R00406. No gene is listed for this step.
(14) L-Malyl-CoA <=> Acetyl-CoA + Glyoxylate. Reaction R00473. No gene is listed for this step.
(15) From the product of step 6: Propanoyl-CoA <=> L-erythro-3-Methylmalyl-CoA. Reaction R00934. No gene is listed for this step.
(16) L-erythro-3-Methylmalyl-CoA <=> 2-Methylfumaryl-CoA. Reaction R05076. No gene is listed for this step.
(17) 2-Methylfumaryl-CoA <=> 3-Methylfumaryl-CoA (R09283, EC 5.4.1.3). Catalysed by 2-methylfumaryl-CoA isomerase: L7H23_06415.
(18) 3-Methylfumaryl-CoA <=> (3S)-Citramalyl-CoA. 3-Methylfumaryl-CoA + H2O <=> (3S)-Citramalyl-CoA (R09282, EC 4.2.1.153). Catalysed by 3-methylfumaryl-CoA hydratase: L7H23_06430.
(19) (3S)-Citramalyl-CoA <=> Acetyl-CoA + Pyruvate. Reaction R00237. No gene is listed for this step.

Reaction sequence 52 (genes listed for only part of it)
(1) alpha-D-Glucose <=> alpha-D-Glucose 6-phosphate. ATP + alpha-D-Glucose <=> ADP + alpha-D-Glucose 6-phosphate (R01786, EC 2.7.1.2). Catalysed by glucokinase: glk (L7H23_03125).
(2) alpha-D-Glucose 6-phosphate <=> D-Fructose 6-phosphate. Reaction R13199 (pgi), as in step 9 of reaction sequence 49.
(3) D-Fructose 6-phosphate <=> D-Fructose 1,6-bisphosphate. Reaction R00756 or R05805. No gene is listed for this step.
(4) D-Fructose 1,6-bisphosphate <=> Glycerone phosphate + D-Glyceraldehyde 3-phosphate. Reaction R01068 (L7H23_00800), as in step 7 of reaction sequence 9.
(5) Glycerone phosphate <=> D-Glyceraldehyde 3-phosphate. Reaction R01015 (tpiA), as in step 6 of reaction sequence 9.
(6) D-Glyceraldehyde 3-phosphate <=> 3-Phospho-D-glyceroyl phosphate. Reaction R01061 (gap), as in step 5 of reaction sequence 9.
(7) 3-Phospho-D-glyceroyl phosphate <=> 3-Phospho-D-glycerate. Reaction R01512 (L7H23_00795), as in step 4 of reaction sequence 9.
(8) 3-Phospho-D-glycerate <=> 2-Phospho-D-glycerate. Reaction R01518 (gpmA), as in step 3 of reaction sequence 9.
(9) 2-Phospho-D-glycerate <=> Phosphoenolpyruvate. Reaction R00658 (eno), as in step 2 of reaction sequence 9.
(10) Phosphoenolpyruvate <=> Pyruvate. ATP + Pyruvate <=> ADP + Phosphoenolpyruvate (R00200, EC 2.7.1.40). Catalysed by pyruvate kinase: pyk (L7H23_15660).

Reaction sequence 53 (genes listed for only part of it)
(1) L-Aspartate <=> 4-Phospho-L-aspartate. Reaction R00480 (L7H23_06625), as in step 1 of reaction sequence 7.
(2) 4-Phospho-L-aspartate <=> L-Aspartate 4-semialdehyde. Reaction R02291 (L7H23_13255), as in step 2 of reaction sequence 7.
(3) L-Aspartate 4-semialdehyde <=> L-Homoserine. Reaction R01773 (L7H23_09685), as in step 3 of reaction sequence 14. Alternatively: Reaction R01775 (L7H23_09685), as in step 3 of reaction sequence 14.
(4) L-Homoserine <=> O-Succinyl-L-homoserine. Succinyl-CoA + L-Homoserine <=> CoA + O-Succinyl-L-homoserine (R01777, EC 2.3.1.46). Catalysed by homoserine O-acetyltransferase/O-succinyltransferase: L7H23_02755, L7H23_10845.
(5) O-Succinyl-L-homoserine <=> L-Cystathionine. Reaction R03260. No gene is listed for this step.
(6) From the product of step 3: L-Homoserine <=> O-Phospho-L-homoserine. Reaction R01771 (thrB), as in step 4 of reaction sequence 14.
(7) O-Phospho-L-homoserine <=> L-Cystathionine. Reaction R13363. No gene is listed for this step.
(8) L-Cystathionine <=> L-Homocysteine. L-Cystathionine + H2O <=> L-Homocysteine + Ammonia + Pyruvate (R01286, EC 4.4.1.13). Catalysed by cysteine-S-conjugate beta-lyase: metC (L7H23_08485).
(9) L-Homocysteine <=> L-Methionine. 5-Methyltetrahydrofolate + L-Homocysteine <=> Tetrahydrofolate + L-Methionine (R00946, EC 2.1.1.13). Catalysed by 5-methyltetrahydrofolate--homocysteine methyltransferase: metH (L7H23_07030), L7H23_07040. Alternatively: 5-Methyltetrahydropteroyltri-L-glutamate + L-Homocysteine <=> Tetrahydropteroyltri-L-glutamate + L-Methionine (R04405, EC 2.1.1.14). Catalysed by 5-methyltetrahydropteroyltriglutamate--homocysteine methyltransferase: metE (L7H23_04675), L7H23_05615.

Reaction sequence 54 (genes listed for only part of it)
(1) GTP <=> 2,5-Diamino-6-(5-phospho-D-ribosylamino)pyrimidin-4(3H)-one. GTP + 4 H2O <=> Formate + 2,5-Diamino-6-(5-phospho-D-ribosylamino)pyrimidin-4(3H)-one + 2 Orthophosphate (R00425, EC 3.5.4.25). Catalysed by GTP cyclohydrolase II: ribA (L7H23_09500); 3,4-dihydroxy 2-butanone 4-phosphate synthase / GTP cyclohydrolase II: ribB (L7H23_10110).
(2) 2,5-Diamino-6-(5-phospho-D-ribosylamino)pyrimidin-4(3H)-one <=> 5-Amino-6-(5'-phosphoribosylamino)uracil. 2,5-Diamino-6-(5-phospho-D-ribosylamino)pyrimidin-4(3H)-one + H2O <=> 5-Amino-6-(5'-phosphoribosylamino)uracil + Ammonia (R03459, EC 3.5.4.26). Catalysed by diaminohydroxyphosphoribosylaminopyrimidine deaminase / 5-amino-6-(5-phosphoribosylamino)uracil reductase: ribD (L7H23_10170).
(3) 5-Amino-6-(5'-phosphoribosylamino)uracil <=> 5-Amino-6-(5'-phospho-D-ribitylamino)uracil. 5-Amino-6-(5'-phospho-D-ribitylamino)uracil + NADP+ <=> 5-Amino-6-(5'-phosphoribosylamino)uracil + NADPH + H+ (R03458, EC 1.1.1.193). Catalysed by diaminohydroxyphosphoribosylaminopyrimidine deaminase / 5-amino-6-(5-phosphoribosylamino)uracil reductase: ribD.
(4) 5-Amino-6-(5'-phospho-D-ribitylamino)uracil <=> 5-Amino-6-(1-D-ribitylamino)uracil. Reaction R07280. No gene is listed for this step.
(5) New starting compound: D-Ribulose 5-phosphate <=> L-3,4-Dihydroxybutan-2-one 4-phosphate. D-Ribulose 5-phosphate <=> L-3,4-Dihydroxybutan-2-one 4-phosphate + Formate (R07281, EC 4.1.99.12). Catalysed by 3,4-dihydroxy 2-butanone 4-phosphate synthase / GTP cyclohydrolase II: ribB.
(6) 5-Amino-6-(1-D-ribitylamino)uracil + L-3,4-Dihydroxybutan-2-one 4-phosphate <=> 6,7-Dimethyl-8-(D-ribityl)lumazine. 5-Amino-6-(1-D-ribitylamino)uracil + L-3,4-Dihydroxybutan-2-one 4-phosphate <=> 6,7-Dimethyl-8-(D-ribityl)lumazine + 2 H2O + Orthophosphate (R04457, EC 2.5.1.78). Catalysed by 6,7-dimethyl-8-ribityllumazine synthase: ribH (L7H23_10115).
(7) 6,7-Dimethyl-8-(D-ribityl)lumazine <=> Riboflavin. 2 6,7-Dimethyl-8-(D-ribityl)lumazine <=> Riboflavin + 5-Amino-6-(1-D-ribitylamino)uracil (R00066, EC 2.5.1.9). Catalysed by riboflavin synthase: L7H23_10165.
(8) Riboflavin <=> FMN. ATP + Riboflavin <=> ADP + FMN (R00549, EC 2.7.1.26). Catalysed by riboflavin kinase / FMN adenylyltransferase: L7H23_12215.
(9) FMN <=> FAD. ATP + FMN <=> Diphosphate + FAD (R00161, EC 2.7.7.2). Catalysed by riboflavin kinase / FMN adenylyltransferase: L7H23_12215.

Reaction sequence 55 (genes listed for only part of it)
(1) L-Leucine <=> 4-Methyl-2-oxopentanoate. L-Leucine + 2-Oxoglutarate <=> 4-Methyl-2-oxopentanoate + L-Glutamate (R01090, EC 2.6.1.42). Catalysed by branched-chain amino acid aminotransferase: L7H23_02295, L7H23_06980.
(2) 4-Methyl-2-oxopentanoate + Enzyme N6-(lipoyl)lysine => [Dihydrolipoyllysine-residue (2-methylpropanoyl)transferase] S-(3-methylbutanoyl)dihydrolipoyllysine. 4-Methyl-2-oxopentanoate + Thiamin diphosphate <=> 3-Methyl-1-hydroxybutyl-ThPP + CO2 (R07601, EC 1.2.4.4). Catalysed by 2-oxoisovalerate dehydrogenase E1 component subunit alpha: L7H23_00720; 2-oxoisovalerate dehydrogenase E1 component subunit beta: L7H23_00725; 2-oxoisovalerate dehydrogenase E1 component: L7H23_09910. Then: 3-Methyl-1-hydroxybutyl-ThPP + Enzyme N6-(lipoyl)lysine <=> [Dihydrolipoyllysine-residue (2-methylpropanoyl)transferase] S-(3-methylbutanoyl)dihydrolipoyllysine + Thiamin diphosphate (R07602, EC 1.2.4.4). Catalysed by 2-oxoisovalerate dehydrogenase E1 component subunit alpha: L7H23_00720; 2-oxoisovalerate dehydrogenase E1 component subunit beta: L7H23_00725; 2-oxoisovalerate dehydrogenase E1 component: L7H23_09910.
(3) [Dihydrolipoyllysine-residue (2-methylpropanoyl)transferase] S-(3-methylbutanoyl)dihydrolipoyllysine <=> 3-Methylbutanoyl-CoA + Enzyme N6-(dihydrolipoyl)lysine. 3-Methylbutanoyl-CoA + Enzyme N6-(dihydrolipoyl)lysine <=> CoA + [Dihydrolipoyllysine-residue (2-methylpropanoyl)transferase] S-(3-methylbutanoyl)dihydrolipoyllysine (R04097, EC 2.3.1.168). Catalysed by 2-oxoisovalerate dehydrogenase E2 component (dihydrolipoyl transacylase): L7H23_00730.
(4) Enzyme N6-(dihydrolipoyl)lysine <=> Enzyme N6-(lipoyl)lysine. Reaction R07618 (lpdA), as in step 6 of reaction sequence 3.
(5) From the product of step 3: 3-Methylbutanoyl-CoA <=> 3-Methylcrotonyl-CoA. 3-Methylbutanoyl-CoA + FAD <=> 3-Methylcrotonyl-CoA + FADH2 (R04095, EC 1.3.8.4, 1.3.8.7). Catalysed by acyl-CoA dehydrogenase: L7H23_02240, L7H23_03660, L7H23_03665, L7H23_11725, L7H23_11740, L7H23_12500, L7H23_13695, L7H23_16385; isovaleryl-CoA dehydrogenase: L7H23_02065.
(6) 3-Methylcrotonyl-CoA <=> 3-Methylglutaconyl-CoA. ATP + 3-Methylcrotonyl-CoA + HCO3- <=> ADP + Orthophosphate + 3-Methylglutaconyl-CoA (R04138, EC 6.4.1.4). Catalysed by 3-methylcrotonyl-CoA carboxylase alpha subunit: L7H23_02105; 3-methylcrotonyl-CoA carboxylase beta subunit: L7H23_02095.
(7) 3-Methylglutaconyl-CoA <=> (S)-3-Hydroxy-3-methylglutaryl-CoA. Reaction R02085. No gene is listed for this step.
(8) (S)-3-Hydroxy-3-methylglutaryl-CoA <=> Acetoacetate. (S)-3-Hydroxy-3-methylglutaryl-CoA <=> Acetyl-CoA + Acetoacetate (R01360, EC 4.1.3.4). Catalysed by hydroxymethylglutaryl-CoA lyase: L7H23_05530.

Reaction sequence 56 (genes listed for only part of it)
(1) Acetyl-CoA <=> Acetoacetyl-CoA. Reaction R00238 (L7H23_02260, L7H23_03625, L7H23_03905, L7H23_06420, L7H23_06470, L7H23_15260, L7H23_17155, L7H23_17160, L7H23_07685, L7H23_08245), as in step 28 of reaction sequence 2.
(2) Acetoacetyl-CoA <=> (R)-3-Hydroxybutanoyl-CoA. (R)-3-Hydroxybutanoyl-CoA + NADP+ <=> Acetoacetyl-CoA + NADPH + H+ (R01977, EC 1.1.1.36). Catalysed by acetoacetyl-CoA reductase: phbB (L7H23_08585).
(3) (R)-3-Hydroxybutanoyl-CoA <=> Crotonoyl-CoA. Reaction R03027. No gene is listed for this step.
(4) Crotonoyl-CoA <=> (2S)-Ethylmalonyl-CoA. Reaction R09291. No gene is listed for this step.
(5) (2S)-Ethylmalonyl-CoA <=> (2R)-Ethylmalonyl-CoA (R09979, EC 5.1.99.1). Catalysed by methylmalonyl-CoA/ethylmalonyl-CoA epimerase: mce.
(6) (2R)-Ethylmalonyl-CoA <=> (2S)-Methylsuccinyl-CoA. Reaction R09292. No gene is listed for this step.
(7) (2S)-Methylsuccinyl-CoA <=> 2-Methylfumaryl-CoA. (2S)-Methylsuccinyl-CoA + Electron-transferring flavoprotein <=> 2-Methylfumaryl-CoA + Reduced electron-transferring flavoprotein (R09293, EC 1.3.8.12). Catalysed by (2S)-methylsuccinyl-CoA dehydrogenase: L7H23_06425.
(8) 2-Methylfumaryl-CoA <=> L-erythro-3-Methylmalyl-CoA. Reaction R05076. No gene is listed for this step.
(9) L-erythro-3-Methylmalyl-CoA <=> Propanoyl-CoA + Glyoxylate. Reaction R00934. No gene is listed for this step.
(10) Glyoxylate <=> L-Malyl-CoA. Reaction R00473. No gene is listed for this step.
(11) L-Malyl-CoA <=> (S)-Malate. Reaction R10612 (L7H23_07370), as in step 5 of reaction sequence 11.
(12) From the product of step 9: Propanoyl-CoA <=> (S)-Methylmalonyl-CoA. Reaction R01859 (L7H23_02390, L7H23_02425), as in step 1 of reaction sequence 33.
(13) (S)-Methylmalonyl-CoA <=> (R)-Methylmalonyl-CoA. Reaction R02765 (mce), as in step 2 of reaction sequence 33.
(14) (R)-Methylmalonyl-CoA <=> Succinyl-CoA. Reaction R00833 (scpA), as in step 3 of reaction sequence 33.

Reaction sequence 57 (genes listed for only part of it)
(1) D-Glyceraldehyde 3-phosphate + Pyruvate <=> 1-Deoxy-D-xylulose 5-phosphate. Pyruvate + D-Glyceraldehyde 3-phosphate <=> 1-Deoxy-D-xylulose 5-phosphate + CO2 (R05636, EC 2.2.1.7). Catalysed by 1-deoxy-D-xylulose-5-phosphate synthase: dxs (L7H23_12180).
(2) 1-Deoxy-D-xylulose 5-phosphate <=> 2-C-Methyl-D-erythritol 4-phosphate. 2-C-Methyl-D-erythritol 4-phosphate + NADP+ <=> 1-Deoxy-D-xylulose 5-phosphate + NADPH + H+ (R05688, EC 1.1.1.267). Catalysed by 1-deoxy-D-xylulose-5-phosphate reductoisomerase: L7H23_06310.
(3) 2-C-Methyl-D-erythritol 4-phosphate <=> 4-(Cytidine 5'-diphospho)-2-C-methyl-D-erythritol. 2-C-Methyl-D-erythritol 4-phosphate + CTP <=> 4-(Cytidine 5'-diphospho)-2-C-methyl-D-erythritol + Diphosphate (R05633, EC 2.7.7.60). Catalysed by 2-C-methyl-D-erythritol 4-phosphate cytidylyltransferase / 2-C-methyl-D-erythritol 2,4-cyclodiphosphate synthase: ispF (L7H23_01425).
(4) 4-(Cytidine 5'-diphospho)-2-C-methyl-D-erythritol <=> 2-Phospho-4-(cytidine 5'-diphospho)-2-C-methyl-D-erythritol. 4-(Cytidine 5'-diphospho)-2-C-methyl-D-erythritol + ATP <=> 2-Phospho-4-(cytidine 5'-diphospho)-2-C-methyl-D-erythritol + ADP (R05634, EC 2.7.1.148). Catalysed by 4-diphosphocytidyl-2-C-methyl-D-erythritol kinase: L7H23_02645.
(5) 2-Phospho-4-(cytidine 5'-diphospho)-2-C-methyl-D-erythritol <=> 2-C-Methyl-D-erythritol 2,4-cyclodiphosphate. 2-Phospho-4-(cytidine 5'-diphospho)-2-C-methyl-D-erythritol <=> 2-C-Methyl-D-erythritol 2,4-cyclodiphosphate + CMP (R05637, EC 4.6.1.12). Catalysed by 2-C-methyl-D-erythritol 4-phosphate cytidylyltransferase / 2-C-methyl-D-erythritol 2,4-cyclodiphosphate synthase: ispF.
(6) 2-C-Methyl-D-erythritol 2,4-cyclodiphosphate <=> 1-Hydroxy-2-methyl-2-butenyl 4-diphosphate. 2-C-Methyl-D-erythritol 2,4-cyclodiphosphate + 2 Reduced ferredoxin <=> 1-Hydroxy-2-methyl-2-butenyl 4-diphosphate + H2O + 2 Oxidized ferredoxin (R08689, EC 1.17.7.1). Catalysed by (E)-4-hydroxy-3-methylbut-2-enyl-diphosphate synthase: ispG (L7H23_14935). Alternatively: 1-Hydroxy-2-methyl-2-butenyl 4-diphosphate + H2O + Oxidized flavodoxin <=> 2-C-Methyl-D-erythritol 2,4-cyclodiphosphate + Reduced flavodoxin (R10859, EC 1.17.7.3). Catalysed by (E)-4-hydroxy-3-methylbut-2-enyl-diphosphate synthase: ispG.
(7) 1-Hydroxy-2-methyl-2-butenyl 4-diphosphate <=> Isopentenyl diphosphate. 1-Hydroxy-2-methyl-2-butenyl 4-diphosphate + 2 Reduced ferredoxin + 2 H+ <=> Isopentenyl diphosphate + 2 Oxidized ferredoxin + H2O (R05884, EC 1.17.7.4). Catalysed by 4-hydroxy-3-methylbut-2-en-1-yl diphosphate reductase: ispH (L7H23_02985).
(8) Isopentenyl diphosphate <=> Dimethylallyl diphosphate. Reaction R01123. No gene is listed for this step.

Reaction sequence 58 (genes listed for only part of it)
(1) Malonyl-[acyl-carrier protein] <=> Malonyl-[acp] methyl ester. Reaction R09543. No gene is listed for this step.
(2) Malonyl-[acp] methyl ester <=> 3-Ketoglutaryl-[acp] methyl ester. Malonyl-[acp] methyl ester + Malonyl-[acyl-carrier protein] <=> 3-Ketoglutaryl-[acp] methyl ester + CO2 + Acyl-carrier protein (R10115, EC 2.3.1.179). Catalysed by 3-oxoacyl-[acyl-carrier-protein] synthase II: fabF.
(3) 3-Ketoglutaryl-[acp] methyl ester <=> 3-Hydroxyglutaryl-[acp] methyl ester. 3-Ketoglutaryl-[acp] methyl ester + NADPH + H+ <=> 3-Hydroxyglutaryl-[acp] methyl ester + NADP+ (R10116, EC 1.1.1.100). Catalysed by 3-oxoacyl-[acyl-carrier protein] reductase: L7H23_03435, fabG, L7H23_09760, L7H23_10975, L7H23_11235, L7H23_13345, L7H23_14005, L7H23_14885, L7H23_16380.

The pathway described above: Metabolic pathways - Sphingopyxis sp. BSN-002
KEGG pathway spbs01100
